One subsystem of AGORA 1.03 Finegoldia magna ATCC 29328, a genome-scale metabolic model of Finegoldia magna ATCC 29328: 3 reactions and 2 genes.

- N2-Acetyl-L-aminoadipyl-delta-phosphate + NADPH => N2-Acetyl-L-aminoadipate semialdehyde + NADP+ + phosphate in the cytosol. Lysine biosynthesis AAA pathway 2/AcetylCoA to Lysine, encoded by g.927.peg.1651.
- L-2-Amino-6-oxopimelate => H2O + H+ + 2,3,4,5-Tetrahydrodipicolinate in the cytosol. L-2-Amino-6-oxopimelate conversion to 2,3,4,5-Tetrahydrodipicolinate (spontaneous), encoded by unknown gene.
- H+ + L-lysinium(1+) => 1,5-Diaminopentane + CO2 in the cytosol. lysine decarboxylase (EC 4.1.1.18), encoded by g.927.peg.726.

Subsystem: Lysine metabolism